One subsystem of Model Exported from COBRA Toolbox (hongzhonglu/yeast_GEM_multi_omics_analysis), a genome-scale metabolic model of Saccharomyces cerevisiae S288C: 6 reactions and 2 genes.

- H2O + oxygen + pyridoxamine 5'-phosphate -> ammonium + hydrogen peroxide + pyridoxal 5'-phosphate in the cytoplasm. pyridoxamine 5'-phosphate oxidase, encoded by PDX3.
- oxygen + pyridoxine 5'-phosphate -> hydrogen peroxide + pyridoxal 5'-phosphate in the cytoplasm. pyridoxine 5'-phosphate oxidase, encoded by PDX3. rxnDirection curated (PR #227)
- oxygen + pyridoxine -> hydrogen peroxide + pyridoxal in the cytoplasm. pyridoxine oxidase, encoded by PDX3.
- ammonium + 2 H2O + 0.5 oxygen + pyridoxal -> 2 hydrogen peroxide + pyridoxamine in the cytoplasm. pyridoxal oxidase, encoded by PDX3.
- NADP(+) + pyridoxine <-> H+ + NADPH + pyridoxal in the cytoplasm. Pyridoxine:NADP+ 4-oxidoreductase, encoded by YPR127W. added after new annotation (PR #142)
- H2O + pyridoxamine 5'-phosphate -> phosphate + pyridoxamine in the cytoplasm. pyridoxamine phosphatase, no gene assigned.

Subsystem: Vitamin b6 metabolism